One subsystem of Model Exported from COBRA Toolbox (hongzhonglu/yeast_GEM_multi_omics_analysis), a genome-scale metabolic model of Saccharomyces cerevisiae S288C: 13 reactions and 7 genes.

- H+ + NADPH + oxygen + sphinganine -> H2O + NADP(+) + phytosphingosine in the cytoplasm. phytosphingosine synthesis, encoded by SUR2. MetaNetX ID curated (PR #220) | alternative MetaNetX ID MNXR110321 (PR #220)
- lignoceric acid + phytosphingosine -> ceramide-2 (C24) + H2O in the cytoplasm. phytoceramidase, encoded by YPC1. model.S(611,708) curated (PR #222)
- ceramide-2 (C24) + H2O -> lignoceric acid + phytosphingosine in the cytoplasm. dihydroceramidase, encoded by YDC1. model.S(611,299) curated (PR #222)
- lignoceric acid + sphinganine <-> ceramide-1 (C24) + H2O in the cytoplasm. dihydroceramidase, encoded by YDC1. model.S(611,297) curated (PR #222)
- ceramide-1 (C24) + H+ + NADPH + oxygen -> ceramide-2 (C24) + H2O + NADP(+) in the cytoplasm. ceramide-1 hydroxylase (24C), encoded by SUR2.
- ATP + phytosphingosine -> ADP + H+ + phytosphingosine 1-phosphate in the cytoplasm. sphingolipid long chain base kinase (phytosphingosine), encoded by LCB5 or LCB4.
- phytosphingosine 1-phosphate -> 2-hydroxyhexadecanal + O-phosphoethanolamine in the cytoplasm. Phytosphingosine phosphate lyase, encoded by DPL1.
- ATP + sphinganine -> ADP + H+ + sphinganine 1-phosphate in the cytoplasm. sphingolipid long chain base kinase (sphinganine), encoded by LCB5 or LCB4.
- sphinganine 1-phosphate -> hexadecanal + O-phosphoethanolamine in the cytoplasm. sphinganine phosphate lyase, encoded by DPL1.
- ceramide-1 (C26) + H+ + NADPH + oxygen -> ceramide-2 (C26) + H2O + NADP(+) in the cytoplasm. ceramide-1 hydroxylase (26C), encoded by SUR2.
- ceramide-2 (C26) + H+ + NADPH + oxygen -> ceramide-3 (C26) + H2O + NADP(+) in the cytoplasm. ceramide-3 synthase (26C), encoded by SCS7.
- ceramide-2 (C26) + H2O -> cerotic acid + phytosphingosine in the cytoplasm. dihydroceramidase, encoded by YDC1. model.S(611,300) curated (PR #222)
- cerotic acid + sphinganine <-> ceramide-1 (C26) + H2O in the cytoplasm. dihydroceramidase, encoded by YDC1. model.S(611,298) curated (PR #222)

Genes: SUR2, SCS7, YDC1, YPC1, DPL1, LCB5, LCB4

Subsystem: Sphingolipid metabolism